sve_target_model_sco (kaist-sbml/gem): Methionine Metabolism
Organism: an organism or community that the file does not name
17 reactions and 22 genes.

1. O-acetylhomoserine (thiol)-lyase
   Hydrogen sulfide + O-Acetyl-L-homoserine ⇌ Acetate + L-Homocysteine + H+  (cytoplasm)
   Genes: SVEN_RS04200 or SVEN_RS30750 or SVEN_RS17680 or SVEN_RS20195 or SVEN_RS22905

2. cystathionine gamma-synthase
   O-Acetyl-L-homoserine + L-Cysteine ⇌ Acetate + L-Cystathionine + H+  (cytoplasm)
   Genes: SVEN_RS04200 or SVEN_RS30750 or SVEN_RS17680 or SVEN_RS20195 or SVEN_RS22905

3. cystathionine b-lyase, EC 4.4.1.8
   H2O + L-Cystathionine → L-Homocysteine + Pyruvate + Ammonium  (cytoplasm)
   Genes: SVEN_RS16875

4. adenosylhomocysteinase
   H2O + S-Adenosyl-L-homocysteine ⇌ Adenosine + L-Homocysteine  (cytoplasm)
   Genes: SVEN_RS13660 or SVEN_RS20255

5. homocysteine S-methyltransferase, EC 2.1.1, 2.1.1.10
   L-Homocysteine + S-Adenosyl-L-methionine → L-Methionine + S-Adenosyl-L-homocysteine + H+  (cytoplasm)
   Genes: SVEN_RS28700

6. methionine adenosyltransferase, EC 2.5.1.6
   L-Methionine + ATP + H2O → Diphosphate + S-Adenosyl-L-methionine + Phosphate  (cytoplasm)
   Genes: SVEN_RS20235 or SVEN_RS05230 or SVEN_RS17295

7. methionine synthase, EC 2.1.1.13
   5-Methyltetrahydrofolate + L-Homocysteine → L-Methionine + H+ + 5,6,7,8-Tetrahydrofolate  (cytoplasm)
   Genes: SVEN_RS20245 or SVEN_RS06110

8. 5-methyltetrahydropteroyltriglutamate-homocysteine S-methyltransferase, EC 2.1.1.14
   5-Methyltetrahydropteroyltri-L-glutamate + L-Homocysteine → Tetrahydropteroyltri-L-glutamate + L-Methionine  (cytoplasm)
   Genes: SVEN_RS27690

9. homoserine O-succinyltransferase, EC 2.3.1.46
   Succinyl-CoA + L-Homoserine → O-Succinyl-L-homoserine + CoA  (cytoplasm)

10. O-succinylhomoserine lyase (L-cysteine), EC 2.5.1.48
   O-Succinyl-L-homoserine + L-Cysteine → H+ + Succinate + L-Cystathionine  (cytoplasm)
   Genes: SVEN_RS04200 or SVEN_RS30750 or SVEN_RS17680 or SVEN_RS20195 or SVEN_RS22905

11. O-succinylhomoserine lyase (H2S), EC 2.5.1.-, 2.5.1.48
   Hydrogen sulfide + O-Succinyl-L-homoserine → L-Homocysteine + H+ + Succinate  (cytoplasm)
   Genes: SVEN_RS04200 or SVEN_RS30750 or SVEN_RS17680 or SVEN_RS20195 or SVEN_RS22905

12. O-succinylhomoserine lyase (elimination)
   H2O + O-Succinyl-L-homoserine → Succinate + 2-Oxobutanoate + Ammonium + H+  (cytoplasm)
   Genes: SVEN_RS04200 or SVEN_RS30750 or SVEN_RS17680 or SVEN_RS20195 or SVEN_RS22905

13. L-methionine-S-oxide reductase, EC 1.8.4.13, 1.8.4.14
   Reduced thioredoxin + L-Methionine Sulfoxide → H2O + Oxidized thioredoxin + L-Methionine  (cytoplasm)
   Genes: (SVEN_RS34085 and SCO4956) or SVEN_RS25260 or SVEN_RS18115 or SVEN_RS25260 or SVEN_RS18115

14. L-methionine-R-sulfoxide reductase, EC 1.8.4.14
   L-methionine-R-sulfoxide + Reduced thioredoxin → L-Methionine + Oxidized thioredoxin + H2O  (cytoplasm)
   Genes: (SVEN_RS34085 and SVEN_RS29140) or SVEN_RS25260 or SVEN_RS18115 or SVEN_RS25260 or SVEN_RS18115

15. spermidine synthase, EC 2.5.1.16
   S-Adenosylmethioninamine + Putrescine → Spermidine + H+ + 5-Methylthioadenosine  (cytoplasm)
   Genes: SVEN_RS16900

16. 5'-methylthioadenosine phosphorylase, EC 2.4.2.28
   Phosphate + 5-Methylthioadenosine → 5-Methylthio-5-deoxy-D-ribose 1-phosphate + Adenine  (cytoplasm)
   Genes: SVEN_RS15000

17. spermine synthase, EC 2.5.1.16, 2.5.1.22
   Spermidine + S-Adenosylmethioninamine → H+ + 5-Methylthioadenosine + Spermine  (cytoplasm)
   Genes: SVEN_RS16900

Genes: SVEN_RS13660, SVEN_RS20255, SVEN_RS04200, SVEN_RS30750, SVEN_RS17680, SVEN_RS20195, SVEN_RS22905, SVEN_RS16875, SVEN_RS28700, SVEN_RS20235, SVEN_RS05230, SVEN_RS17295, SVEN_RS20245, SVEN_RS06110, SVEN_RS34085, SCO4956, SVEN_RS25260, SVEN_RS18115, SVEN_RS29140, SVEN_RS27690, SVEN_RS15000, SVEN_RS16900